Transport, periplasmatic in Escherichia coli PCN033 (part 3 of 6)
Subsystem of AGORA2 Escherichia coli PCN033, a genome-scale metabolic model of Escherichia coli PCN033, version 2.01. It holds 1139 reactions.

374. Glucuronate transport in via proton symport cerivastatin-M1-glucuronide, periplasmatic (CVM1GLUCt2pp)
   cerivastatin-M1-glucuronide [periplasm] + proton [periplasm] → cerivastatin-M1-glucuronide [cytosol] + proton [cytosol]

375. cerivastatin-M23-glucuronide diffusion extracellular to periplasm (CVM23GLUCtex)
   cerivastatin-M23-glucuronide [extracellular space] ⇌ cerivastatin-M23-glucuronide [periplasm]

376. Glucuronate transport in via proton symport cerivastatin-M23-glucuronide, periplasmatic (CVM23GLUCt2pp)
   cerivastatin-M23-glucuronide [periplasm] + proton [periplasm] → cerivastatin-M23-glucuronide [cytosol] + proton [cytosol]

377. Cyanate diffusion extracellular to periplasm (CYNTtex)
   Cyanate [extracellular space] ⇌ Cyanate [periplasm]

378. Cyanate transport via proton symport, periplasmatic (CYNTt2pp)
   Cyanate [periplasm] + proton [periplasm] → Cyanate [cytosol] + proton [cytosol]

379. Cytidine diffusion extracellular to periplasm (CYTDtex)
   Cytidine [extracellular space] ⇌ Cytidine [periplasm]

380. Cytidine Transport in via Proton Symport, Reversible, periplasmatic (CYTDt2rpp)
   Cytidine [periplasm] + proton [periplasm] ⇌ Cytidine [cytosol] + proton [cytosol]

381. Clonazepam diffusion extracellular to periplasm (CZPtex)
   Clonazepam [extracellular space] ⇌ Clonazepam [periplasm]

382. Deaminated Amiodarone Glucuronide (M14) diffusion extracellular to periplasm (DAA_GLCtex)
   Deaminated Amiodarone Glucuronide (M14) [extracellular space] ⇌ Deaminated Amiodarone Glucuronide (M14) [periplasm]

383. Glucuronate transport in via proton symport Deaminated Amiodarone Glucuronide (M14), periplasmatic (DAA_GLCt2pp)
   Deaminated Amiodarone Glucuronide (M14) [periplasm] + proton [periplasm] → Deaminated Amiodarone Glucuronide (M14) [cytosol] + proton [cytosol]

384. beta-glucuronidase reaction product export Deaminated Amiodarone (M5), periplasmatic (DAAtepp)
   Deaminated Amiodarone (M5) [cytosol] → Deaminated Amiodarone (M5) [periplasm]

385. Deaminated Amiodarone (M5) diffusion extracellular to periplasm (DAAtex)
   Deaminated Amiodarone (M5) [extracellular space] ⇌ Deaminated Amiodarone (M5) [periplasm]

386. 2-deoxyadenosine diffusion extracellular to periplasm (DAD_2tex)
   2-deoxyadenosine [extracellular space] ⇌ 2-deoxyadenosine [periplasm]

387. deoxyadenosine transport in via proton symport reversible, periplasmatic (DADNt2rpp)
   2-deoxyadenosine [periplasm] + proton [periplasm] ⇌ 2-deoxyadenosine [cytosol] + proton [cytosol]

388. Diclofenac Acyl Glucuronide diffusion extracellular to periplasm (DCF_GLCtex)
   Diclofenac Acyl Glucuronide [extracellular space] ⇌ Diclofenac Acyl Glucuronide [periplasm]

389. Glucuronate transport in via proton symport Diclofenac Acyl Glucuronide, periplasmatic (DCF_GLCt2pp)
   Diclofenac Acyl Glucuronide [periplasm] + proton [periplasm] → Diclofenac Acyl Glucuronide [cytosol] + proton [cytosol]

390. beta-glucuronidase reaction product export Diclofenac, periplasmatic (DCFtepp)
   Diclofenac [cytosol] → Diclofenac [periplasm]

391. Diclofenac diffusion extracellular to periplasm (DCFtex)
   Diclofenac [extracellular space] ⇌ Diclofenac [periplasm]

392. Deoxycytidine diffusion extracellular to periplasm (DCYTtex)
   Deoxycytidine [extracellular space] ⇌ Deoxycytidine [periplasm]

393. deoxycytidine transport in via proton symport reversible, periplasmatic (DCYTt2rpp)
   Deoxycytidine [periplasm] + proton [periplasm] ⇌ Deoxycytidine [cytosol] + proton [cytosol]

394. Di-N-Desethylamiodarone Glucuronide Conjugate (DDEA_Glc)  diffusion extracellular to periplasm (DDEA_GLCtex)
   Di-N-Desethylamiodarone Glucuronide Conjugate (DDEA_Glc) [extracellular space] ⇌ Di-N-Desethylamiodarone Glucuronide Conjugate (DDEA_Glc) [periplasm]

395. Glucuronate transport in via proton symport Di-N-Desethylamiodarone Glucuronide Conjugate (DDEA_Glc), periplasmatic (DDEA_GLCt2pp)
   Di-N-Desethylamiodarone Glucuronide Conjugate (DDEA_Glc) [periplasm] + proton [periplasm] → Di-N-Desethylamiodarone Glucuronide Conjugate (DDEA_Glc) [cytosol] + proton [cytosol]

396. beta-glucuronidase reaction product export Di-N-Desethylamiodarone (DDEA), periplasmatic (DDEAtepp)
   Di-N-Desethylamiodarone (DDEA) [cytosol] → Di-N-Desethylamiodarone (DDEA) [periplasm]

397. Di-N-Desethylamiodarone (DDEA)  diffusion extracellular to periplasm (DDEAtex)
   Di-N-Desethylamiodarone (DDEA) [extracellular space] ⇌ Di-N-Desethylamiodarone (DDEA) [periplasm]

398. Desmethylastemozole Glucuronide diffusion extracellular to periplasm (DES_ASTZL_GLCtex)
   Desmethylastemozole Glucuronide [extracellular space] ⇌ Desmethylastemozole Glucuronide [periplasm]

399. Glucuronate transport in via proton symport Desmethylastemozole Glucuronide, periplasmatic (DES_ASTZL_GLCt2pp)
   Desmethylastemozole Glucuronide [periplasm] + proton [periplasm] → Desmethylastemozole Glucuronide [cytosol] + proton [cytosol]

400. beta-glucuronidase reaction product export Desmethylastemizole, periplasmatic (DES_ASTZLtepp)
   Desmethylastemizole [cytosol] → Desmethylastemizole [periplasm]

401. Desmethylastemizole diffusion extracellular to periplasm (DES_ASTZLtex)
   Desmethylastemizole [extracellular space] ⇌ Desmethylastemizole [periplasm]

402. Gemcitabine diffusion extracellular to periplasm (DFDCYTDtex)
   Gemcitabine [extracellular space] ⇌ Gemcitabine [periplasm]

403. Cytidine Deaminase (Gemcitabine), periplasmatic (DFDCYTDDepp)
   Gemcitabine + Water + proton → 2,2-Difluorodeoxyuridine + Ammonium  (periplasm)

404. 2,2-Difluorodeoxyuridine diffusion extracellular to periplasm (DFDURItex)
   2,2-Difluorodeoxyuridine [extracellular space] ⇌ 2,2-Difluorodeoxyuridine [periplasm]

405. Deoxyguanosine diffusion extracellular to periplasm (DGSNtex)
   Deoxyguanosine [extracellular space] ⇌ Deoxyguanosine [periplasm]

406. deoxyguanosine transport in via proton symport, periplasmatic (DGSNt2pp)
   Deoxyguanosine [periplasm] + proton [periplasm] → Deoxyguanosine [cytosol] + proton [cytosol]

407. 5,6-Dihydro-5-fluorouracil diffusion extracellular to periplasm (DH5FURAtex)
   5,6-Dihydro-5-fluorouracil [extracellular space] ⇌ 5,6-Dihydro-5-fluorouracil [periplasm]

408. 5,6-Dihydro 5-Fluoro Uracil Transport via Faciliated Diffusion, periplasmatic (DH5FURAtpp)
   5,6-Dihydro-5-fluorouracil [periplasm] ⇌ 5,6-Dihydro-5-fluorouracil [cytosol]

409. 2,3-dihydroxicinnamic acid diffusion extracellular to periplasm (DHCINNMtex)
   2,3-dihydroxicinnamic acid [extracellular space] ⇌ 2,3-dihydroxicinnamic acid [periplasm]

410. 2,3-dihydroxicinnamic acid transport in via proton symport reversible, periplasmatic (DHCINNMt2rpp)
   2,3-dihydroxicinnamic acid [periplasm] + proton [periplasm] ⇌ 2,3-dihydroxicinnamic acid [cytosol] + proton [cytosol]

411. 3-(2,3-Dihydroxyphenyl)propanoate diffusion extracellular to periplasm (DHPPPNtex)
   3-(2,3-Dihydroxyphenyl)propanoate [extracellular space] ⇌ 3-(2,3-Dihydroxyphenyl)propanoate [periplasm]

412. 3-(2,3-Dihydroxyphenyl)propanoate transport in via proton symport reversible, periplasmatic (DHPPPNt2rpp)
   3-(2,3-Dihydroxyphenyl)propanoate [periplasm] + proton [periplasm] ⇌ 3-(2,3-Dihydroxyphenyl)propanoate [cytosol] + proton [cytosol]

413. Digoxin 16-Glucuronide diffusion extracellular to periplasm (DIGOXIN_GLCtex)
   Digoxin 16-Glucuronide [extracellular space] ⇌ Digoxin 16-Glucuronide [periplasm]

414. Glucuronate transport in via proton symport Digoxin 16-Glucuronide, periplasmatic (DIGOXIN_GLCt2pp)
   Digoxin 16-Glucuronide [periplasm] + proton [periplasm] → Digoxin 16-Glucuronide [cytosol] + proton [cytosol]

415. beta-glucuronidase reaction product export Digoxin, periplasmatic (DIGOXINtepp)
   Digoxin [cytosol] → Digoxin [periplasm]

416. Digoxin diffusion extracellular to periplasm (DIGOXINtex)
   Digoxin [extracellular space] ⇌ Digoxin [periplasm]

417. Deoxyinosine diffusion extracellular to periplasm (DINtex)
   Deoxyinosine [extracellular space] ⇌ Deoxyinosine [periplasm]

418. deoxyinosine transport in via proton symport, periplasmatic (DINSt2pp)
   Deoxyinosine [periplasm] + proton [periplasm] → Deoxyinosine [cytosol] + proton [cytosol]

419. Deleobuvir Glucuronide diffusion extracellular to periplasm (DLB_GLCtex)
   Deleobuvir Glucuronide [extracellular space] ⇌ Deleobuvir Glucuronide [periplasm]

420. Glucuronate transport in via proton symport Deleobuvir Glucuronide, periplasmatic (DLB_GLCt2pp)
   Deleobuvir Glucuronide [periplasm] + proton [periplasm] → Deleobuvir Glucuronide [cytosol] + proton [cytosol]

421. beta-glucuronidase reaction product export Deleobuvir, periplasmatic (DLBtepp)
   Deleobuvir [cytosol] → Deleobuvir [periplasm]

422. Deleobuvir diffusion extracellular to periplasm (DLBtex)
   Deleobuvir [extracellular space] ⇌ Deleobuvir [periplasm]

423. Dimethylamine diffusion extracellular to periplasm (DMAtex)
   Dimethylamine [extracellular space] ⇌ Dimethylamine [periplasm]

424. Dimethylamine transport via proton symport, reversible, periplasmatic (DMAt2rpp)
   Dimethylamine [periplasm] + proton [periplasm] ⇌ Dimethylamine [cytosol] + proton [cytosol]

425. Dimethyl sulfoxide diffusion extracellular to periplasm (DMSOtex)
   Dimethyl sulfoxide [extracellular space] ⇌ Dimethyl sulfoxide [periplasm]

426. Dimethyl sulfide diffusion extracellular to periplasm (DMStex)
   Dimethyl sulfide [extracellular space] ⇌ Dimethyl sulfide [periplasm]

427. beta-glucuronidase reaction product export 5-O-Desmethyl Donepezil, periplasmatic (DNPZ_5DEStepp)
   5-O-Desmethyl Donepezil [cytosol] → 5-O-Desmethyl Donepezil [periplasm]

428. 5-O-Desmethyl Donepezil diffusion extracellular to periplasm (DNPZ_5DEStex)
   5-O-Desmethyl Donepezil [extracellular space] ⇌ 5-O-Desmethyl Donepezil [periplasm]

429. beta-glucuronidase reaction product export 6-O-Desmethyldonepezil, periplasmatic (DNPZ_6DEStepp)
   6-O-Desmethyldonepezil [cytosol] → 6-O-Desmethyldonepezil [periplasm]

430. 6-O-Desmethyldonepezil diffusion extracellular to periplasm (DNPZ_6DEStex)
   6-O-Desmethyldonepezil [extracellular space] ⇌ 6-O-Desmethyldonepezil [periplasm]

431. Donepezil Metabolite M11 diffusion extracellular to periplasm (DNPZ_M11tex)
   Donepezil Metabolite M11 [extracellular space] ⇌ Donepezil Metabolite M11 [periplasm]

432. Glucuronate transport in via proton symport Donepezil Metabolite M11, periplasmatic (DNPZ_M11t2pp)
   Donepezil Metabolite M11 [periplasm] + proton [periplasm] → Donepezil Metabolite M11 [cytosol] + proton [cytosol]

433. Donepezil Metabolite M12 diffusion extracellular to periplasm (DNPZ_M12tex)
   Donepezil Metabolite M12 [extracellular space] ⇌ Donepezil Metabolite M12 [periplasm]

434. Glucuronate transport in via proton symport Donepezil Metabolite M12, periplasmatic (DNPZ_M12t2pp)
   Donepezil Metabolite M12 [periplasm] + proton [periplasm] → Donepezil Metabolite M12 [cytosol] + proton [cytosol]

435. Donepezil Metabolite M13 diffusion extracellular to periplasm (DNPZ_M13tex)
   Donepezil Metabolite M13 [extracellular space] ⇌ Donepezil Metabolite M13 [periplasm]

436. Glucuronate transport in via proton symport Donepezil Metabolite M13, periplasmatic (DNPZ_M13t2pp)
   Donepezil Metabolite M13 [periplasm] + proton [periplasm] → Donepezil Metabolite M13 [cytosol] + proton [cytosol]

437. Donepezil Metabolite M14 diffusion extracellular to periplasm (DNPZ_M14tex)
   Donepezil Metabolite M14 [extracellular space] ⇌ Donepezil Metabolite M14 [periplasm]

438. Glucuronate transport in via proton symport Donepezil Metabolite M14, periplasmatic (DNPZ_M14t2pp)
   Donepezil Metabolite M14 [periplasm] + proton [periplasm] → Donepezil Metabolite M14 [cytosol] + proton [cytosol]

439. beta-glucuronidase reaction product export Donepezil Metabolite M9, periplasmatic (DNPZ_M9tepp)
   Donepezil Metabolite M9 [cytosol] → Donepezil Metabolite M9 [periplasm]

440. Donepezil Metabolite M9 diffusion extracellular to periplasm (DNPZ_M9tex)
   Donepezil Metabolite M9 [extracellular space] ⇌ Donepezil Metabolite M9 [periplasm]

441. Etravarine Dihydroxylated Glucuronide diffusion extracellular to periplasm (DOH_ETR_GLCtex)
   Etravarine Dihydroxylated Glucuronide [extracellular space] ⇌ Etravarine Dihydroxylated Glucuronide [periplasm]

442. Glucuronate transport in via proton symport Etravarine Dihydroxylated Glucuronide, periplasmatic (DOH_ETR_GLCt2pp)
   Etravarine Dihydroxylated Glucuronide [periplasm] + proton [periplasm] → Etravarine Dihydroxylated Glucuronide [cytosol] + proton [cytosol]

443. beta-glucuronidase reaction product export Etravarine Dihydroxylated (M4  M5  M6), periplasmatic (DOH_ETRtepp)
   Etravarine Dihydroxylated (M4, M5, M6) [cytosol] → Etravarine Dihydroxylated (M4, M5, M6) [periplasm]

444. Etravarine Dihydroxylated (M4, M5, M6) diffusion extracellular to periplasm (DOH_ETRtex)
   Etravarine Dihydroxylated (M4, M5, M6) [extracellular space] ⇌ Etravarine Dihydroxylated (M4, M5, M6) [periplasm]

445. Dihydroxyvoriconazole Glucuronide diffusion extracellular to periplasm (DOH_VCZ_GLCtex)
   Dihydroxyvoriconazole Glucuronide [extracellular space] ⇌ Dihydroxyvoriconazole Glucuronide [periplasm]

446. Glucuronate transport in via proton symport Dihydroxyvoriconazole Glucuronide, periplasmatic (DOH_VCZ_GLCt2pp)
   Dihydroxyvoriconazole Glucuronide [periplasm] + proton [periplasm] → Dihydroxyvoriconazole Glucuronide [cytosol] + proton [cytosol]

447. beta-glucuronidase reaction product export Dihydroxyvoriconazole, periplasmatic (DOH_VCZtepp)
   Dihydroxyvoriconazole [cytosol] → Dihydroxyvoriconazole [periplasm]

448. Dihydroxyvoriconazole diffusion extracellular to periplasm (DOH_VCZtex)
   Dihydroxyvoriconazole [extracellular space] ⇌ Dihydroxyvoriconazole [periplasm]

449. 2-deoxy-D-ribose diffusion extracellular to periplasm (DRIBtex)
   2-deoxy-D-ribose [extracellular space] ⇌ 2-deoxy-D-ribose [periplasm]

450. Deoxyribose transport via ABC system, periplasmatic (DRIBabcpp)
   ATP [cytosol] + 2-deoxy-D-ribose [periplasm] + Water [cytosol] → ADP [cytosol] + 2-deoxy-D-ribose [cytosol] + proton [cytosol] + hydrogenphosphate [cytosol]

451. Deoxyuridine diffusion extracellular to periplasm (DURItex)
   Deoxyuridine [extracellular space] ⇌ Deoxyuridine [periplasm]

452. deoxyuridine transport in via proton symport, periplasmatic (DURIt2pp)
   Deoxyuridine [periplasm] + proton [periplasm] → Deoxyuridine [cytosol] + proton [cytosol]

453. Dextrorphan O-Glucuronide diffusion extracellular to periplasm (DXO_GLCtex)
   Dextrorphan O-Glucuronide [extracellular space] ⇌ Dextrorphan O-Glucuronide [periplasm]

454. Glucuronate transport in via proton symport Dextrorphan O-Glucuronide, periplasmatic (DXO_GLCt2pp)
   Dextrorphan O-Glucuronide [periplasm] + proton [periplasm] → Dextrorphan O-Glucuronide [cytosol] + proton [cytosol]

455. beta-glucuronidase reaction product export Dextrorphan, periplasmatic (DXOtepp)
   Dextrorphan [cytosol] → Dextrorphan [periplasm]

456. Dextrorphan diffusion extracellular to periplasm (DXOtex)
   Dextrorphan [extracellular space] ⇌ Dextrorphan [periplasm]

457. Efavirenz Glucuronide diffusion extracellular to periplasm (EFV_GLCtex)
   Efavirenz Glucuronide [extracellular space] ⇌ Efavirenz Glucuronide [periplasm]

458. Glucuronate transport in via proton symport Efavirenz Glucuronide, periplasmatic (EFV_GLCt2pp)
   Efavirenz Glucuronide [periplasm] + proton [periplasm] → Efavirenz Glucuronide [cytosol] + proton [cytosol]

459. beta-glucuronidase reaction product export Efavirenz, periplasmatic (EFVtepp)
   Efavirenz [cytosol] → Efavirenz [periplasm]

460. Efavirenz diffusion extracellular to periplasm (EFVtex)
   Efavirenz [extracellular space] ⇌ Efavirenz [periplasm]

461. Eltrombopag Glucuronide (M2) diffusion extracellular to periplasm (ELTR_GLCtex)
   Eltrombopag Glucuronide (M2) [extracellular space] ⇌ Eltrombopag Glucuronide (M2) [periplasm]

462. Glucuronate transport in via proton symport Eltrombopag Glucuronide (M2), periplasmatic (ELTR_GLCt2pp)
   Eltrombopag Glucuronide (M2) [periplasm] + proton [periplasm] → Eltrombopag Glucuronide (M2) [cytosol] + proton [cytosol]

463. Eltrombopag M3 (Glucuronide Conjugate) diffusion extracellular to periplasm (ELTR_M3tex)
   Eltrombopag M3 (Glucuronide Conjugate) [extracellular space] ⇌ Eltrombopag M3 (Glucuronide Conjugate) [periplasm]

464. Glucuronate transport in via proton symport Eltrombopag M3 (Glucuronide Conjugate), periplasmatic (ELTR_M3t2pp)
   Eltrombopag M3 (Glucuronide Conjugate) [periplasm] + proton [periplasm] → Eltrombopag M3 (Glucuronide Conjugate) [cytosol] + proton [cytosol]

465. Eltrombopag M4 (Glucuronide Conjugate) diffusion extracellular to periplasm (ELTR_M4tex)
   Eltrombopag M4 (Glucuronide Conjugate) [extracellular space] ⇌ Eltrombopag M4 (Glucuronide Conjugate) [periplasm]

466. Glucuronate transport in via proton symport Eltrombopag M4 (Glucuronide Conjugate), periplasmatic (ELTR_M4t2pp)
   Eltrombopag M4 (Glucuronide Conjugate) [periplasm] + proton [periplasm] → Eltrombopag M4 (Glucuronide Conjugate) [cytosol] + proton [cytosol]

467. beta-glucuronidase reaction product export Eltrombopag, periplasmatic (ELTRtepp)
   Eltrombopag [cytosol] → Eltrombopag [periplasm]

468. Eltrombopag diffusion extracellular to periplasm (ELTRtex)
   Eltrombopag [extracellular space] ⇌ Eltrombopag [periplasm]

469. 17beta-estradiol 3-glucosiduronic acid diffusion extracellular to periplasm (ESTRADIOLGLCtex)
   17beta-estradiol 3-glucosiduronic acid [extracellular space] ⇌ 17beta-estradiol 3-glucosiduronic acid [periplasm]

470. Glucuronate transport in via proton symport estradiol-17-glucuronide, periplasmatic (ESTRADIOLGLCt2ipp)
   17beta-estradiol 3-glucosiduronic acid [periplasm] + proton [periplasm] → 17beta-estradiol 3-glucosiduronic acid [cytosol] + proton [cytosol]

471. beta-glucuronidase reaction product export estradiol, periplasmatic (ESTRADIOLtepp)
   Estradiol c [cytosol] → Estradiol c [periplasm]

472. estradiol diffusion extracellular to periplasm (ESTRADIOLtex)
   Estradiol c [extracellular space] ⇌ Estradiol c [periplasm]

473. 16-Glucuronide-estriol diffusion extracellular to periplasm (ESTRIOLGLCtex)
   16-Glucuronide-estriol [extracellular space] ⇌ 16-Glucuronide-estriol [periplasm]

474. Glucuronate transport in via proton symport estriol-16-glucuronide, periplasmatic (ESTRIOLGLCt2pp)
   16-Glucuronide-estriol [periplasm] + proton [periplasm] → 16-Glucuronide-estriol [cytosol] + proton [cytosol]

475. beta-glucuronidase reaction product export estriol, periplasmatic (ESTRIOLtepp)
   Estriol c [cytosol] → Estriol c [periplasm]

476. estriol diffusion extracellular to periplasm (ESTRIOLtex)
   Estriol c [extracellular space] ⇌ Estriol c [periplasm]

477. estrone 3-glucosiduronic acid diffusion extracellular to periplasm (ESTRONEGLCtex)
   estrone 3-glucosiduronic acid [extracellular space] ⇌ estrone 3-glucosiduronic acid [periplasm]

478. Glucuronate transport in via proton symport Estrone-3-glucuronide, periplasmatic (ESTRONEGLCt2pp)
   estrone 3-glucosiduronic acid [periplasm] + proton [periplasm] → estrone 3-glucosiduronic acid [cytosol] + proton [cytosol]

479. estrone diffusion extracellular to periplasm (ESTRONEtex)
   Estrone cytosol [extracellular space] ⇌ Estrone cytosol [periplasm]

480. beta-glucuronidase reaction product export estrone, periplasmatic (ESTRONEtpp)
   Estrone cytosol [cytosol] → Estrone cytosol [periplasm]

481. etha[c] diffusion extracellular to periplasm (ETHAtex)
   Ethanolamine [extracellular space] ⇌ Ethanolamine [periplasm]

482. Ethanolamine transport in via proton symport, periplasmatic (ETHAt2pp)
   Ethanolamine [periplasm] + proton [periplasm] → Ethanolamine [cytosol] + proton [cytosol]

483. ethanesulfonate diffusion extracellular to periplasm (ETHSO3tex)
   ethanesulfonate [extracellular space] ⇌ ethanesulfonate [periplasm]

484. ethanesulfonate transport via ABC system, periplasmatic (ETHSO3abcpp)
   ATP [cytosol] + ethanesulfonate [periplasm] + Water [cytosol] → ADP [cytosol] + ethanesulfonate [cytosol] + proton [cytosol] + hydrogenphosphate [cytosol]

485. ethanol diffusion extracellular to periplasm (ETOHtex)
   Ethanol [extracellular space] ⇌ Ethanol [periplasm]

486. ethanol reversible transport via proton symport, periplasmatic (ETOHt2rpp)
   Ethanol [periplasm] + proton [periplasm] ⇌ Ethanol [cytosol] + proton [cytosol]

487. Ezetimibe Glucuronide diffusion extracellular to periplasm (EZTMB_GLCtex)
   Ezetimibe Glucuronide [extracellular space] ⇌ Ezetimibe Glucuronide [periplasm]

488. Glucuronate transport in via proton symport Ezetimibe Glucuronide, periplasmatic (EZTMB_GLCt2pp)
   Ezetimibe Glucuronide [periplasm] + proton [periplasm] → Ezetimibe Glucuronide [cytosol] + proton [cytosol]

489. beta-glucuronidase reaction product export Ezetimibe, periplasmatic (EZTMBtepp)
   Ezetimibe [cytosol] → Ezetimibe [periplasm]

490. Ezetimibe diffusion extracellular to periplasm (EZTMBtex)
   Ezetimibe [extracellular space] ⇌ Ezetimibe [periplasm]

491. formaldehyde diffusion extracellular to periplasm (FALDtex)
   formaldehyde [extracellular space] ⇌ formaldehyde [periplasm]

492. Free Diffusion, periplasmatic (r1421pp)
   formaldehyde [periplasm] ⇌ formaldehyde [cytosol]

493. 5-Fluorocytosine diffusion extracellular to periplasm (FCSNtex)
   5-Fluorocytosine [extracellular space] ⇌ 5-Fluorocytosine [periplasm]

494. 5-fluorocytosine transport via Faciliated Diffusion, periplasmatic (FCSNtpp)
   5-Fluorocytosine [periplasm] ⇌ 5-Fluorocytosine [cytosol]

495. Fe2+ diffusion extracellular to periplasm (FE2tex)
   Fe2+ [extracellular space] ⇌ Fe2+ [periplasm]

496. iron (II) transport via ABC system, periplasmatic (FE2abcpp)
   ATP [cytosol] + Fe2+ [periplasm] + Water [cytosol] → ADP [cytosol] + Fe2+ [cytosol] + proton [cytosol] + hydrogenphosphate [cytosol]

497. Fe3+ diffusion extracellular to periplasm (FE3tex)
   Fe3+ [extracellular space] ⇌ Fe3+ [periplasm]

498. iron (III) transport via ABC system, periplasmatic (FE3abcpp), EC 3.6.3.30
   ATP [cytosol] + Fe3+ [periplasm] + Water [cytosol] → ADP [cytosol] + Fe3+ [cytosol] + proton [cytosol] + hydrogenphosphate [cytosol]

499. iron III transport, periplasmatic (FE3t4pp)
   Fe3+ [periplasm] → Fe3+ [cytosol]

500. Ferrichrome diffusion extracellular to periplasm (FECRMtex)
   Ferrichrome [extracellular space] ⇌ Ferrichrome [periplasm]

501. Ferrichrome transport via ABC module, periplasmatic (FECRMabcpp), EC 3.6.3.34
   ATP [cytosol] + Ferrichrome [periplasm] + Water [cytosol] → ADP [cytosol] + Ferrichrome [cytosol] + proton [cytosol] + hydrogenphosphate [cytosol]

502. Folate secretion, periplasmatic (FOLtepp)
   Folate [cytosol] → Folate [periplasm]

503. Folate diffusion extracellular to periplasm (FOLtex)
   Folate [extracellular space] ⇌ Folate [periplasm]

504. Formate diffusion extracellular to periplasm (FORtex)
   Formate [extracellular space] ⇌ Formate [periplasm]

505. formate transport in via proton symport, periplasmatic (FORt2rpp)
   Formate [periplasm] + proton [periplasm] ⇌ Formate [cytosol] + proton [cytosol]

506. D-Fructuronate diffusion extracellular to periplasm (FRUURtex)
   D-Fructuronate [extracellular space] ⇌ D-Fructuronate [periplasm]

507. D-fructuronate transport via proton symport, reversible, periplasmatic (FRUURt2rpp)
   D-Fructuronate [periplasm] + proton [periplasm] ⇌ D-Fructuronate [cytosol] + proton [cytosol]

508. D-Fructose diffusion extracellular to periplasm (FRUtex)
   D-Fructose [extracellular space] ⇌ D-Fructose [periplasm]

509. D-fructose transport via PEP:Pyr PTS, periplasmatic (FRUptspp)
   D-Fructose [periplasm] + Phosphoenolpyruvate [cytosol] → D-Fructose 1-phosphate [cytosol] + Pyruvate [cytosol]

510. L-Fucose 1-phosphate diffusion extracellular to periplasm (FUC1P_Ltex)
   L-Fucose 1-phosphate [extracellular space] ⇌ L-Fucose 1-phosphate [periplasm]

511. Fucose 1-phosphate transport via phosphate antiport, periplasmatic (F1PPtpp)
   L-Fucose 1-phosphate [periplasm] + 2 hydrogenphosphate [cytosol] ⇌ L-Fucose 1-phosphate [cytosol] + 2 hydrogenphosphate [periplasm]

512. Fumarate diffusion extracellular to periplasm (FUMtex)
   Fumarate [extracellular space] ⇌ Fumarate [periplasm]

513. Fumarate transport via proton symport (2 H), periplasmatic (FUMt2_2pp)
   Fumarate [periplasm] + 2 proton [periplasm] → Fumarate [cytosol] + 2 proton [cytosol]

514. Fumarate transport via diffusion, periplasmatic (FUMtpp)
   Fumarate [cytosol] ⇌ Fumarate [periplasm]

515. fumarate irreversible transport via symport, periplasmatic (FUMt2pp)
   Fumarate [periplasm] + proton [periplasm] → Fumarate [cytosol] + proton [cytosol]

516. fluvstatin-glucuronide diffusion extracellular to periplasm (FVSGLUCtex)
   fluvstatin-glucuronide [extracellular space] ⇌ fluvstatin-glucuronide [periplasm]

517. Glucuronate transport in via proton symport fluvstatin-glucuronide, periplasmatic (FVSGLUCt2pp)
   fluvstatin-glucuronide [periplasm] + proton [periplasm] → fluvstatin-glucuronide [cytosol] + proton [cytosol]

518. des-isopropyl-dihydro-fluvastatin-tetranor-glucuronide diffusion extracellular to periplasm (FVSTETGLUtex)
   des-isopropyl-dihydro-fluvastatin-tetranor-glucuronide [extracellular space] ⇌ des-isopropyl-dihydro-fluvastatin-tetranor-glucuronide [periplasm]

519. Glucuronate transport in via proton symport des-isopropyl-dihydro-fluvastatin-tetranor-glucuronide, periplasmatic (FVSTETGLUt2pp)
   des-isopropyl-dihydro-fluvastatin-tetranor-glucuronide [periplasm] + proton [periplasm] → des-isopropyl-dihydro-fluvastatin-tetranor-glucuronide [cytosol] + proton [cytosol]

520. beta-glucuronidase reaction product export des-isopropyl-dihydro-fluvastatin-tetranor, periplasmatic (FVSTETtepp)
   des-isopropyl-dihydro-fluvastatin-tetranor [cytosol] → des-isopropyl-dihydro-fluvastatin-tetranor [periplasm]

521. des-isopropyl-dihydro-fluvastatin-tetranor diffusion extracellular to periplasm (FVSTETtex)
   des-isopropyl-dihydro-fluvastatin-tetranor [extracellular space] ⇌ des-isopropyl-dihydro-fluvastatin-tetranor [periplasm]

522. beta-glucuronidase reaction product export fluvastatin, periplasmatic (FVStepp)
   fluvastatin [cytosol] → fluvastatin [periplasm]

523. fluvastatin diffusion extracellular to periplasm (FVStex)
   fluvastatin [extracellular space] ⇌ fluvastatin [periplasm]

524. D-Glucose 6-phosphate diffusion extracellular to periplasm (G6Ptex)
   D-Glucose 6-phosphate [extracellular space] ⇌ D-Glucose 6-phosphate [periplasm]

525. Glucose-6-phosphate transport via phosphate antiport, periplasmatic (G6Pt6_2pp)
   D-Glucose 6-phosphate [periplasm] + 2 hydrogenphosphate [cytosol] → D-Glucose 6-phosphate [cytosol] + 2 hydrogenphosphate [periplasm]

526. D-Galactonate diffusion extracellular to periplasm (GALCTN_Dtex)
   D-Galactonate [extracellular space] ⇌ D-Galactonate [periplasm]

527. D-galactonate transport via proton symport, reversible, periplasmatic (GALCTNt2rpp)
   D-Galactonate [periplasm] + proton [periplasm] ⇌ D-Galactonate [cytosol] + proton [cytosol]

528. D-Galactarate diffusion extracellular to periplasm (GALCT_Dtex)
   D-Galactarate [extracellular space] ⇌ D-Galactarate [periplasm]

529. galactarate transport in via proton symport, periplasmatic (GALACtpp)
   D-Galactarate [periplasm] + proton [periplasm] ⇌ D-Galactarate [cytosol] + proton [cytosol]

530. galactitol diffusion extracellular to periplasm (GALTtex)
   galactitol [extracellular space] ⇌ galactitol [periplasm]

531. Galactitol transport via PEP:Pyr PTS, periplasmatic (GALTptspp)
   galactitol [periplasm] + Phosphoenolpyruvate [cytosol] → Galactitol 1-phosphate [cytosol] + Pyruvate [cytosol]

532. galacturonate transport in via proton symport, periplasmatic (GALURt2rpp)
   D-Galacturonate [cytosol] + proton [cytosol] ⇌ D-Galacturonate [periplasm] + proton [periplasm]

533. D-Galacturonate diffusion extracellular to periplasm (GALURtex)
   D-Galacturonate [extracellular space] ⇌ D-Galacturonate [periplasm]

534. D-Galactose diffusion extracellular to periplasm (GALtex)
   D-Galactose [extracellular space] ⇌ D-Galactose [periplasm]

535. D-galactose transport via ABC system, periplasmatic (GALabcpp), EC 3.6.3.17
   ATP [cytosol] + D-Galactose [periplasm] + Water [cytosol] → ADP [cytosol] + D-Galactose [cytosol] + proton [cytosol] + hydrogenphosphate [cytosol]

536. Galactose Transport (Uniport), periplasmatic (GALt1rpp)
   D-Galactose [periplasm] ⇌ D-Galactose [cytosol]

537. D-Galactose Transport via Proton Symport, periplasmatic (GALt2_2ipp)
   D-Galactose [periplasm] + 2 proton [periplasm] → D-Galactose [cytosol] + 2 proton [cytosol]

538. D-Glucosamine diffusion extracellular to periplasm (GAMtex)
   D-Glucosamine [extracellular space] ⇌ D-Glucosamine [periplasm]

539. D-glucosamine transport via PEP:Pyr PTS, periplasmatic (GAMptspp)
   D-Glucosamine [periplasm] + Phosphoenolpyruvate [cytosol] → D-Glucosamine 6-phosphate [cytosol] + Pyruvate [cytosol]

540. gamma-butyrobetaine transport, periplasmatic (GBBTNtpp)
   gamma-butyrobetaine [cytosol] → gamma-butyrobetaine [periplasm]

541. glucuronide-conjugate of 3-methoxy-acetaminophen diffusion extracellular to periplasm (GLC3MEACPtex)
   glucuronide-conjugate of 3-methoxy-acetaminophen [extracellular space] ⇌ glucuronide-conjugate of 3-methoxy-acetaminophen [periplasm]

542. Glucuronate transport in via proton symport glucuronide-conjugate of 3-methoxy-acetaminophen, periplasmatic (GLC3MEACPt2pp)
   glucuronide-conjugate of 3-methoxy-acetaminophen [periplasm] + proton [periplasm] → glucuronide-conjugate of 3-methoxy-acetaminophen [cytosol] + proton [cytosol]

543. D-gluconate diffusion extracellular to periplasm (GLCNtex)
   D-gluconate [extracellular space] ⇌ D-gluconate [periplasm]

544. D-gluconate transport via proton symport, reversible, periplasmatic (GLCNt2rpp)
   D-gluconate [periplasm] + proton [periplasm] ⇌ D-gluconate [cytosol] + proton [cytosol]

545. D-glucarate(2-) diffusion extracellular to periplasm (GLCRtex)
   D-glucarate(2-) [extracellular space] ⇌ D-glucarate(2-) [periplasm]

546. glucarate transport in via proton symport, periplasmatic (GLCRt2pp)
   D-glucarate(2-) [periplasm] + proton [periplasm] ⇌ D-glucarate(2-) [cytosol] + proton [cytosol]

547. D-glucuronate diffusion extracellular to periplasm (GLCURtex)
   D-glucuronate [extracellular space] ⇌ D-glucuronate [periplasm]

548. glucuronate transport in via proton symport, periplasmatic (GLCURt2rpp)
   D-glucuronate [periplasm] + proton [periplasm] ⇌ D-glucuronate [cytosol] + proton [cytosol]

549. D-glucose diffusion extracellular to periplasm (GLC_Dtex)
   D-glucose [extracellular space] ⇌ D-glucose [periplasm]

550. D-glucose transport via ABC system, periplasmatic (GLCabcpp), EC 3.6.3.17
   ATP [cytosol] + D-glucose [periplasm] + Water [cytosol] → ADP [cytosol] + D-glucose [cytosol] + proton [cytosol] + hydrogenphosphate [cytosol]

551. D-glucose transport via PEP:Pyr PTS, periplasmatic (GLCptspp)
   D-glucose [periplasm] + Phosphoenolpyruvate [cytosol] → D-Glucose 6-phosphate [cytosol] + Pyruvate [cytosol]

552. L-glutamine diffusion extracellular to periplasm (GLN_Ltex)
   L-glutamine [extracellular space] ⇌ L-glutamine [periplasm]

553. L-glutamine transport via ABC system, periplasmatic (GLNabcpp), EC 3.6.3.21
   ATP [cytosol] + L-glutamine [periplasm] + Water [cytosol] → ADP [cytosol] + L-glutamine [cytosol] + proton [cytosol] + hydrogenphosphate [cytosol]

554. L-glutamine reversible transport via proton symport, periplasmatic (GLNt2rpp)
   L-glutamine [periplasm] + proton [periplasm] ⇌ L-glutamine [cytosol] + proton [cytosol]

555. Galantamine Glucuronide diffusion extracellular to periplasm (GLTMN_GLCtex)
   Galantamine Glucuronide [extracellular space] ⇌ Galantamine Glucuronide [periplasm]

556. Glucuronate transport in via proton symport Galantamine Glucuronide, periplasmatic (GLTMN_GLCt2pp)
   Galantamine Glucuronide [periplasm] + proton [periplasm] → Galantamine Glucuronide [cytosol] + proton [cytosol]

557. beta-glucuronidase reaction product export Galantamine, periplasmatic (GLTMNtepp)
   Galantamine [cytosol] → Galantamine [periplasm]

558. Galantamine diffusion extracellular to periplasm (GLTMNtex)
   Galantamine [extracellular space] ⇌ Galantamine [periplasm]

559. L-glutamate diffusion extracellular to periplasm (GLU_Ltex)
   L-glutamate [extracellular space] ⇌ L-glutamate [periplasm]

560. L-glutamate transport via ABC system, periplasmatic (GLUabcpp), EC 3.6.3.21
   ATP [cytosol] + L-glutamate [periplasm] + Water [cytosol] → ADP [cytosol] + L-glutamate [cytosol] + proton [cytosol] + hydrogenphosphate [cytosol]

561. L-glutamate transport in via proton symport, periplasmatic (GLUt2pp)
   L-glutamate [periplasm] + proton [periplasm] → L-glutamate [cytosol] + proton [cytosol]

562. Major Facilitator (Mfs) Tcdb:2.A.18.6.3, periplasmatic (r1144pp)
   L-glutamate [periplasm] + Sodium [periplasm] → L-glutamate [cytosol] + Sodium [cytosol]

563. Glycyl-L-asparagine diffusion extracellular to periplasm (GLYASNtex)
   Glycyl-L-asparagine [extracellular space] ⇌ Glycyl-L-asparagine [periplasm]

564. Glycyl-L-asparagine transport via ABC system, periplasmatic (GLYASNabcpp)
   ATP [cytosol] + Glycyl-L-asparagine [periplasm] + Water [cytosol] → ADP [cytosol] + Glycyl-L-asparagine [cytosol] + proton [cytosol] + hydrogenphosphate [cytosol]

565. Glycyl-L-aspartate diffusion extracellular to periplasm (GLYASPtex)
   Glycyl-L-aspartate [extracellular space] ⇌ Glycyl-L-aspartate [periplasm]

566. Glycyl-L-aspartate transport via ABC system, periplasmatic (GLYASPabcpp)
   ATP [cytosol] + Glycyl-L-aspartate [periplasm] + Water [cytosol] → ADP [cytosol] + Glycyl-L-aspartate [cytosol] + proton [cytosol] + hydrogenphosphate [cytosol]

567. glycine betaine diffusion extracellular to periplasm (GLYBtex)
   glycine betaine [extracellular space] ⇌ glycine betaine [periplasm]

568. Glycine betaine transport via ABC system, periplasmatic (GLYBabcpp)
   ATP [cytosol] + glycine betaine [periplasm] + Water [cytosol] → ADP [cytosol] + glycine betaine [cytosol] + proton [cytosol] + hydrogenphosphate [cytosol]